# Alanine, aspartate and glutamate metabolism - Enterococcus faecalis 7L76
KEGG pathway ene00250
Organism: Enterococcus faecalis 7L76 (Prokaryotes > Bacteria > Bacilli > Enterococcus)
The steps and any description are KEGG's general ones. This genome's genes are matched to them by orthology.
Class: Metabolism > Amino acid metabolism

## Reactions
- L-Glutamate <=> Ammonia + 2-Oxoglutarate. L-Glutamate + NADP+ + H2O <=> 2-Oxoglutarate + Ammonia + NADPH + H+ (R00248, EC 1.4.1.13). Catalysed by glutamate synthase (NADPH) small chain: ENT_17370.
- L-Glutamine + 2-Oxoglutarate => L-Glutamate. 2 L-Glutamate + NADP+ <=> L-Glutamine + 2-Oxoglutarate + NADPH + H+ (R00114, EC 1.4.1.13). Catalysed by glutamate synthase (NADPH) small chain: ENT_17370.
- L-Glutamate => L-Glutamine. ATP + L-Glutamate + Ammonia <=> ADP + Orthophosphate + L-Glutamine (R00253, EC 6.3.1.2). Catalysed by glutamine synthetase: ENT_14460.
- L-Glutamine => Ammonia + L-Glutamate. L-Glutamine + H2O <=> L-Glutamate + Ammonia (R00256, EC 3.5.1.2, 6.3.5.5). Catalysed by carbamoyl-phosphate synthase large subunit: ENT_11230, ENT_11240; phosphoribosylformylglycinamidine synthase subunit PurQ / glutaminase: ENT_11990.
- L-Glutamine => Carbamoyl phosphate. 2 ATP + L-Glutamine + HCO3- + H2O <=> 2 ADP + Orthophosphate + L-Glutamate + Carbamoyl phosphate (R00575, EC 6.3.5.5). Catalysed by carbamoyl-phosphate synthase large subunit: ENT_11230, ENT_11240.
- L-Glutamine => D-Glucosamine 6-phosphate. L-Glutamine + D-Fructose 6-phosphate <=> L-Glutamate + D-Glucosamine 6-phosphate (R00768, EC 2.6.1.16). Catalysed by glutamine---fructose-6-phosphate transaminase (isomerizing): ENT_14360.
- L-Glutamine => 5-Phosphoribosylamine. 5-Phosphoribosylamine + Diphosphate + L-Glutamate <=> L-Glutamine + 5-Phospho-alpha-D-ribose 1-diphosphate + H2O (R01072, EC 2.4.2.14). Catalysed by amidophosphoribosyltransferase: ENT_11970.
- L-Aspartate => L-Alanine. L-Aspartate <=> L-Alanine + CO2 (R00397, EC 4.1.1.12). Catalysed by aspartate 4-decarboxylase: ENT_30620.
- L-Asparagine => L-Aspartate. L-Asparagine + H2O <=> L-Aspartate + Ammonia (R00485, EC 3.5.1.1). Catalysed by L-asparaginase: ENT_05890.
- L-Aspartate <=> L-Asparagine. ATP + L-Aspartate + L-Glutamine + H2O <=> AMP + Diphosphate + L-Asparagine + L-Glutamate (R00578, EC 6.3.5.4). Catalysed by asparagine synthase (glutamine-hydrolysing): ENT_15650.
- L-Asparagine => 2-Oxosuccinamate. L-Asparagine + 2-Oxo acid <=> 2-Oxosuccinamate + L-Amino acid (R01346, EC 2.6.1.14). Catalysed by asparagine---oxo-acid transaminase: ENT_15470.
- N6-(1,2-Dicarboxyethyl)-AMP => Fumarate. N6-(1,2-Dicarboxyethyl)-AMP <=> Fumarate + AMP (R01083, EC 4.3.2.2). Catalysed by adenylosuccinate lyase: ENT_15350.
- L-Aspartate => N-Carbamoyl-L-aspartate. Carbamoyl phosphate + L-Aspartate <=> Orthophosphate + N-Carbamoyl-L-aspartate (R01397, EC 2.1.3.2). Catalysed by aspartate carbamoyltransferase catalytic subunit: ENT_11270.
